Pinene, camphor and geraniol degradation - Sulfolobus acidocaldarius N8
KEGG pathway sacn00907
Organism: Sulfolobus acidocaldarius N8 (Prokaryotes > Archaea > Thermoproteota > Sulfolobus)
Genes are placed on KEGG's reference pathway by orthology. The organism may not use every step.
Only part of this genome's gene assignments is listed here.
Class: Metabolism > Metabolism of terpenoids and polyketides

Reactions:
- 7-Methyl-3-oxo-6-octenoyl-CoA => 5-Methylhex-4-enoyl-CoA. 7-Methyl-3-oxo-6-octenoyl-CoA + CoA <=> 5-Methylhex-4-enoyl-CoA + Acetyl-CoA (R08091, EC 2.3.1.16). Catalysed by acetyl-CoA acyltransferase: SacN8_05420, SacN8_08400.
- (2E)-5-Methylhexa-2,4-dienoyl-CoA => 3-Hydroxy-5-methylhex-4-enoyl-CoA. (2E)-5-Methylhexa-2,4-dienoyl-CoA + H2O <=> 3-Hydroxy-5-methylhex-4-enoyl-CoA (R08093, EC 4.2.1.17). Catalysed by enoyl-CoA hydratase: SacN8_11145.
- 5-Methyl-3-oxo-4-hexenoyl-CoA => 3-Methylcrotonyl-CoA. 5-Methyl-3-oxo-4-hexenoyl-CoA + CoA <=> 3-Methylcrotonyl-CoA + Acetyl-CoA (R08095, EC 2.3.1.16). Catalysed by acetyl-CoA acyltransferase: SacN8_05420, SacN8_08400.
- cis-2-Methyl-5-isopropylhexa-2,5-dienoyl-CoA => 3-Hydroxy-2,6-dimethyl-5-methylene-heptanoyl-CoA. cis-2-Methyl-5-isopropylhexa-2,5-dienoyl-CoA + H2O <=> 3-Hydroxy-2,6-dimethyl-5-methylene-heptanoyl-CoA (R06411, EC 4.2.1.17). Catalysed by enoyl-CoA hydratase: SacN8_11145.
- trans-2-Methyl-5-isopropylhexa-2,5-dienoyl-CoA => 3-Hydroxy-2,6-dimethyl-5-methylene-heptanoyl-CoA. trans-2-Methyl-5-isopropylhexa-2,5-dienoyl-CoA + H2O <=> 3-Hydroxy-2,6-dimethyl-5-methylene-heptanoyl-CoA (R06412, EC 4.2.1.17). Catalysed by enoyl-CoA hydratase: SacN8_11145.
